# Cardiolipin Biosynthesis CL(18:1(9Z)/18:1(11Z)/18:1(9Z)/18:1(9Z)) (SMP0070881, PW071897)

Organism: Mus musculus
Category: Metabolic

## Summary
Cardiolipin (CL) is an important component of the inner mitochondrial membrane where it constitutes about 20% of the total lipid composition. It is essential for the optimal function of numerous enzymes that are involved in mitochondrial energy metabolism (Wikipedia). Cardiolipin biosynthesis occurs mainly in the mitochondria, but there also exists an alternative synthesis route for CDP-diacylglycerol that takes place in the endoplasmic reticulum. This second route may supplement this pathway. All membrane-localized enzymes are coloured dark green in the image. First, dihydroxyacetone phosphate (or glycerone phosphate) from glycolysis is used by the cytosolic enzyme glycerol-3-phosphate dehydrogenase [NAD(+)] to synthesize sn-glycerol 3-phosphate. Second, the mitochondrial outer membrane enzyme glycerol-3-phosphate acyltransferase esterifies an acyl-group to the sn-1 position of sn-glycerol 3-phosphate to form 1-acyl-sn-glycerol 3-phosphate (lysophosphatidic acid or LPA). Third, the enzyme 1-acyl-sn-glycerol-3-phosphate acyltransferase converts LPA into phosphatidic acid (PA or 1,2-diacyl-sn-glycerol 3-phosphate) by esterifying an acyl-group to the sn-2 position of the glycerol backbone. PA is then transferred to the inner mitochondrial membrane to continue cardiolipin synthesis. Fourth, magnesium-dependent phosphatidate cytidylyltransferase catalyzes the conversion of PA into CDP-diacylglycerol. Fifth, CDP-diacylglycerol--glycerol-3-phosphate 3-phosphatidyltransferase synthesizes phosphatidylglycerophosphate (PGP). Sixth, phosphatidylglycerophosphatase and protein-tyrosine phosphatase dephosphorylates PGP to form phosphatidylglycerol (PG). Last, cardiolipin synthase catalyzes the synthesis of cardiolipin by transferring a phosphatidyl group from a second CDP-diacylglycerol to PG. It requires a divalent metal cation cofactor.

## Steps
1. NADH + Dihydroxyacetone phosphate + Hydrogen Ion => NAD + Glycerol 3-phosphate; enzyme: Glycerol-3-phosphate dehydrogenase [NAD(+)], cytoplasmic (Gpd1)
2. Oleoyl-CoA + Glycerol 3-phosphate => Coenzyme A + LPA(18:1(9Z)/0:0); enzyme: Glycerol-3-phosphate acyltransferase 1, mitochondrial (Gpam)
3. LPA(18:1(9Z)/0:0) + cis-Vaccenoyl-CoA => Coenzyme A + PA(18:1(9Z)/18:1(11Z)); enzyme: 1-acyl-sn-glycerol-3-phosphate acyltransferase epsilon (Agpat5)
4. Transport: PA(18:1(9Z)/18:1(11Z)) [Mitochondrial Outer Membrane] => PA(18:1(9Z)/18:1(11Z)) [Mitochondrial Inner Membrane]
5. Cytidine triphosphate + PA(18:1(9Z)/18:1(11Z)) => CDP-DG(18:1(9Z)/18:1(11Z)) + Pyrophosphate; enzyme: Phosphatidate cytidylyltransferase 2 (Cds2); EC 2.7.7.41
6. CDP-DG(18:1(9Z)/18:1(11Z)) + Glycerol 3-phosphate => Cytidine monophosphate + PGP(18:1(9Z)/18:1(11Z)); enzyme: CDP-diacylglycerol--glycerol-3-phosphate 3-phosphatidyltransferase, mitochondrial (Pgs1); EC 2.7.8.5
7. Water + PGP(18:1(9Z)/18:1(11Z)) => PG(18:1(9Z)/18:1(11Z)) + Phosphate; enzyme: Phosphatidylglycerophosphatase and protein-tyrosine phosphatase 1 (Ptpmt1)
8. CDP-DG(18:1(9Z)/18:1(9Z)) + PG(18:1(9Z)/18:1(11Z)) => Cytidine monophosphate + CL(18:1(9Z)/18:1(11Z)/18:1(9Z)/18:1(9Z)); enzyme: Cardiolipin synthase (CMP-forming) (Crls1)

## Linked pathways
Glycolysis via Dihydroxyacetone phosphate

## Proteins
Glycerol-3-phosphate acyltransferase 1, mitochondrial (Gpam, Q61586); Phosphatidylglycerophosphatase and protein-tyrosine phosphatase 1 (Ptpmt1, Q66GT5); CDP-diacylglycerol--glycerol-3-phosphate 3-phosphatidyltransferase, mitochondrial (Pgs1, Q8BHF7); Phosphatidate cytidylyltransferase 2 (Cds2, Q99L43); 1-acyl-sn-glycerol-3-phosphate acyltransferase epsilon (Agpat5, Q9D1E8); Cardiolipin synthase (CMP-forming) (Crls1, Q80ZM8); Glycerol-3-phosphate dehydrogenase [NAD(+)], cytoplasmic (Gpd1, P13707)

## Metabolites
CDP-DG(18:1(9Z)/18:1(11Z)); CDP-DG(18:1(9Z)/18:1(9Z)); CL(18:1(9Z)/18:1(11Z)/18:1(9Z)/18:1(9Z)); Coenzyme A; Cytidine monophosphate; Cytidine triphosphate; Dihydroxyacetone phosphate; Glycerol 3-phosphate; Hydrogen Ion; LPA(18:1(9Z)/0:0); NAD; NADH; Oleoyl-CoA; PA(18:1(9Z)/18:1(11Z)); PG(18:1(9Z)/18:1(11Z)); PGP(18:1(9Z)/18:1(11Z)); Phosphate; Pyrophosphate; Water; cis-Vaccenoyl-CoA